One subsystem of AGORA2 Salmonella enterica subsp enterica serovar Montevideo str CT 02035327, a genome-scale metabolic model of Salmonella enterica subsp enterica serovar Montevideo str CT 02035327, version 2.01: 4 reactions and 3 genes.

- 4-Aminobutanal + H2O + NAD+ => 4-Aminobutanoate + 2 H+ + NADH in the cytosol. Aminobutyraldehyde Dehydrogenase (EC 1.2.1.-, 1.2.1.19, 1.2.1.3), encoded by SEEM5327_RS41075 or SEEM5327_RS26810. Rhea 19108; KEGG R02549; MetaNetX MNXR95191.
- 4-Aminobutanal + H2O + NADP+ <=> 4-Aminobutanoate + 2 H+ + NADPH in the cytosol. 4-Aminobutyraldehyde:nad[c]+ oxidoreductase (EC 1.2.1.3), encoded by SEEM5327_RS41075. MetaNetX MNXR14923.
- L-aspartate + H+ => beta-alanine + CO2 in the cytosol. Aspartate 1-Decarboxylase (EC 4.1.1.11, 4.1.1.15), encoded by 882862.3.2597.peg. Rhea 19500; KEGG R00489; MetaNetX MNXR96077.
- beta-Aminopropion aldehyde + H2O + NAD+ => beta-alanine + 2 H+ + NADH in the cytosol. Beta-Aminopropion Aldehyde:NAD+ Oxidoreductase, encoded by SEEM5327_RS41075. MetaNetX MNXR95891.

Genes: SEEM5327_RS41075, SEEM5327_RS26810, 882862.3.2597.peg

Subsystem: Beta-alanine metabolism